A KEGG organism pathway
Organism: Streptococcus anginosus C1051 (Prokaryotes > Bacteria > Bacilli > Streptococcus)
Genes are placed on KEGG's reference pathway by orthology. The organism may not use every step.

[Reactions]
- Pyruvate => (S)-2-Acetolactate. (S)-2-Acetolactate + CO2 <=> 2 Pyruvate (R00226, EC 2.2.1.6). Catalysed by acetolactate synthase I/II/III large subunit: SAIN_0614.
- (S)-2-Acetolactate => (R)-Acetoin. (S)-2-Acetolactate <=> (R)-Acetoin + CO2 (R02948, EC 4.1.1.5). Catalysed by acetolactate decarboxylase: aldB (SAIN_0615).

The pathway described above: C5-Branched dibasic acid metabolism - Streptococcus anginosus C1051
KEGG pathway sang00660
Class: Metabolism > Carbohydrate metabolism
